2015_08_06_model (marichards/methanococcus): Tryptophan Synthesis
Organism: an organism or community that the file does not name
8 reactions and 7 genes.

1. Chorismate pyruvate-lyase (amino-accepting) (rxn00726_c0), EC 4.1.3.27
   NH3 + Chorismate -> H + H2O + Pyruvate + Anthranilate  (cytosol)
   Genes: mmp1006 and mmp1005

2. N-(5-Phospho-D-ribosyl)anthranilate:pyrophosphate (rxn00791_c0), EC 2.4.2.18
   PRPP + Anthranilate -> PPi + N-5-phosphoribosyl-anthranilate  (cytosol)
   Genes: mmp1007

3. N-(5-Phospho-beta-D-ribosyl)anthranilate ketol-isomerase (rxn02508_c0), EC 5.3.1.24
   N-5-phosphoribosyl-anthranilate <-> 1-2-carboxyphenylamino-1-deoxyribulose_5-phosphate  (cytosol)
   Genes: mmp1004

4. 1-(2-Carboxyphenylamino)-1-deoxy-D-ribulose-5-phosphate (rxn02507_c0), EC 4.1.1.48
   H + 1-2-carboxyphenylamino-1-deoxyribulose_5-phosphate -> CO2 + H2O + Indoleglycerol_phosphate  (cytosol)
   Genes: mmp1008

5. (1S,2R)-1-C-(indol-3-yl)glycerol 3-phosphate (rxn01682_c0), EC 4.1.2.8, 4.2.1.20
   Indoleglycerol_phosphate <-> Glyceraldehyde3-phosphate + indol  (cytosol)
   Genes: mmp1002 and mmp1003

6. L-Serine hydro-lyase (adding indoleglycerol-phosphate) (rxn00474_c0), EC 4.2.1.20
   L-Serine + indol -> H2O + L-Tryptophan  (cytosol)
   Genes: mmp1002 and mmp1003

7. L-Serine hydro-lyase (adding indoleglycerol-phosphate) (rxn01964_c0), EC 4.2.1.20
   L-Serine + Indoleglycerol_phosphate -> H2O + Glyceraldehyde3-phosphate + L-Tryptophan  (cytosol)
   Genes: mmp1002 and mmp1003

8. Chorismate pyruvate-lyase (amino-accepting) (rxn00727_c0), EC 4.1.3.27
   L-Glutamine + Chorismate -> H + L-Glutamate + Pyruvate + Anthranilate  (cytosol)
   Genes: mmp1006 and mmp1005

Genes: mmp1002, mmp1003, mmp1008, mmp1006, mmp1005, mmp1004, mmp1007